Pathway: Nicotinate and nicotinamide metabolism - Zymomonas mobilis subsp. mobilis ZM4
KEGG pathway zmo00760
Organism: Zymomonas mobilis subsp. mobilis ZM4 (Prokaryotes > Bacteria > Alphaproteobacteria > Zymomonas)
The steps and any description are KEGG's general ones. This genome's genes are matched to them by orthology.
Class: Metabolism > Metabolism of cofactors and vitamins

[NAD biosynthesis, aspartate => quinolinate => NAD (module M00115, complete in this genome)]
1) L-Aspartate => Iminoaspartate. L-Aspartate + Oxygen <=> Iminoaspartate + Hydrogen peroxide (R00481, EC 1.4.3.16). Catalysed by L-aspartate oxidase: ZMO0144.
2) Iminoaspartate => Quinolinate. Quinolinate + 2 H2O + Orthophosphate <=> Iminoaspartate + Glycerone phosphate (R04292, EC 2.5.1.72). Catalysed by quinolinate synthase: ZMO1871.
3) Quinolinate => Nicotinate D-ribonucleotide. Nicotinate D-ribonucleotide + Diphosphate + CO2 <=> Quinolinate + 5-Phospho-alpha-D-ribose 1-diphosphate (R03348, EC 2.4.2.19). Catalysed by nicotinate-nucleotide pyrophosphorylase (carboxylating): ZMO1870.
4) Nicotinate D-ribonucleotide <=> Deamino-NAD+. ATP + Nicotinate D-ribonucleotide <=> Diphosphate + Deamino-NAD+ (R03005, EC 2.7.7.18). Catalysed by nicotinate-nucleotide adenylyltransferase: ZMO1662.
5) Deamino-NAD+ => NAD+. ATP + Deamino-NAD+ + Ammonia <=> AMP + Diphosphate + NAD+ (R00189, EC 6.3.1.5). Catalysed by NAD+ synthase: ZMO0899.

[Further reactions]
* Succinate semialdehyde => Succinate. Succinate semialdehyde + NAD+ + H2O <=> Succinate + NADH + H+ (R00713, EC 1.2.1.16). Catalysed by succinate-semialdehyde dehydrogenase / glutarate-semialdehyde dehydrogenase: ZMO1754.
* Succinate semialdehyde => Succinate. Succinate semialdehyde + NADP+ + H2O <=> Succinate + NADPH + H+ (R00714, EC 1.2.1.16, 1.2.1.79). Catalysed by succinate-semialdehyde dehydrogenase / glutarate-semialdehyde dehydrogenase: ZMO1754.
* Nicotinate D-ribonucleotide => Nicotinate D-ribonucleoside. Nicotinate D-ribonucleotide + H2O <=> Nicotinate D-ribonucleoside + Orthophosphate (R03346, EC 3.1.3.5). Catalysed by 5'/3'-nucleotidase: ZMO0985.
* Deamino-NAD+ => Nicotinate D-ribonucleotide. Deamino-NAD+ + H2O <=> AMP + Nicotinate D-ribonucleotide (R03004, EC 3.6.1.9). Catalysed by nucleoside triphosphate diphosphatase: ZMO1095.
* NAD+ => Nicotinamide D-ribonucleotide. NAD+ + H2O <=> AMP + Nicotinamide D-ribonucleotide (R00103, EC 3.6.1.9). Catalysed by nucleoside triphosphate diphosphatase: ZMO1095.
* Nicotinamide D-ribonucleotide <=> NAD+. ATP + Nicotinamide D-ribonucleotide <=> Diphosphate + NAD+ (R00137, EC 2.7.7.18). Catalysed by nicotinate-nucleotide adenylyltransferase: ZMO1662.
* NAD+ => NADP+. ATP + NAD+ <=> ADP + NADP+ (R00104, EC 2.7.1.23). Catalysed by NAD+ kinase: ZMO1329.
* Nicotinamide D-ribonucleotide => Nicotinate D-ribonucleotide. Nicotinamide D-ribonucleotide + H2O <=> Nicotinate D-ribonucleotide + Ammonia (R02322, EC 3.5.1.42). Catalysed by nicotinamide-nucleotide amidase: ZMO1130.
* Nicotinamide D-ribonucleotide => Nicotinamide-beta-riboside. Nicotinamide D-ribonucleotide + H2O <=> Nicotinamide-beta-riboside + Orthophosphate (R02323, EC 3.1.3.5). Catalysed by 5'/3'-nucleotidase: ZMO0985.

[Modules complete in this genome]
* NAD biosynthesis, aspartate => quinolinate => NAD (M00115)
